# Pantothenate and CoA biosynthesis - Bacillus sp. H15-1
KEGG pathway bach00770
Organism: Bacillus sp. H15-1 (Prokaryotes > Bacteria > Bacilli > Bacillus)
Projected from a reference pathway through KEGG orthologs, so not all of it need apply to this organism.
Only part of this genome's gene assignments is listed here.
Class: Metabolism > Metabolism of cofactors and vitamins

[Reactions]
* L-Valine <=> 3-Methyl-2-oxobutanoic acid. L-Valine + 2-Oxoglutarate <=> 3-Methyl-2-oxobutanoic acid + L-Glutamate (R01214, EC 2.6.1.42). Catalysed by branched-chain amino acid aminotransferase: BSZ43_14655.

[Modules complete in this genome]
* Valine/isoleucine biosynthesis, pyruvate => valine / 2-oxobutanoate => isoleucine (M00019)
